AGORA2 Enterococcus faecium 7330884 2: Glycine, serine, alanine, and threonine metabolism
Organism: Enterococcus faecium 7330884 2
8 reactions and 8 genes.

1. aspartate-semialdehyde dehydrogenase, EC 1.2.1.11
   L-Aspartate 4-semialdehyde + NADP+ + phosphate ⇌ 4-Phospho-L-aspartate + H+ + NADPH  (cytosol)
   Genes: 1157423.3.2194_2.peg

2. aspartate kinase, EC 2.7.2.4
   L-aspartate + ATP ⇌ 4-Phospho-L-aspartate + ADP  (cytosol)
   Genes: 1157423.3.2193.peg

3. glycine cleavage complex, EC 2.1.2.10
   S-Aminomethyldihydrolipoylprotein + 5,6,7,8-Tetrahydrofolate → Dihydrolipolprotein + 5,10-Methylenetetrahydrofolate + Ammonium  (cytosol)
   Genes: unknown gene and SEM_RS13415

4. glycine-cleavage complex, EC 1.8.1.4
   Dihydrolipolprotein + NAD+ → H+ + Lipoylprotein + NADH  (cytosol)
   Genes: (unknown gene and SEM_RS13415) or (unknown gene and SEM_RS13415 and unknown gene)

5. Glycine Hydroxymethyltransferase, Reversible, EC 2.1.2.1
   L-serine + 5,6,7,8-Tetrahydrofolate ⇌ Glycine + H2O + 5,10-Methylenetetrahydrofolate  (cytosol)
   Genes: 1157423.3.676.peg

6. glycine C-acetyltransferase, EC 2.3.1.29
   Acetyl-CoA + Glycine ⇌ L-2-amino-3-oxobutanoic acid + CoA  (cytosol)
   Genes: 1157423.3.1419_4.peg

7. 3-Phospho-D-glycerateNAD+ 2-oxidoreductase, EC 1.1.1.95
   3-Phospho-D-glycerate + NAD+ ⇌ 3-phosphonatooxypyruvate(3-) + H+ + NADH  (cytosol)
   Genes: 1157423.3.638.peg or 1157423.3.953.peg

8. L-threonine dehydrogenase, EC 1.1.1.103
   NAD+ + L-threonine → L-2-amino-3-oxobutanoic acid + H+ + NADH  (cytosol)
   Genes: 1157423.3.1418.peg

Genes: 1157423.3.2194_2.peg, 1157423.3.2193.peg, SEM_RS13415, 1157423.3.676.peg, 1157423.3.1419_4.peg, 1157423.3.638.peg, 1157423.3.953.peg, 1157423.3.1418.peg